Valine, leucine and isoleucine metabolism in Saccharomyces cerevisiae S288C
Subsystem of The Consensus Genome-Scale Metabolic Model of Yeast (hongzhonglu/digital_cell_course), a genome-scale metabolic model of Saccharomyces cerevisiae S288C. It holds 21 reactions and 11 genes.

- 2-oxobutanoate + H+ + pyruvate -> (S)-2-acetyl-2-hydroxybutanoate + CO2 in the mitochondrion. 2-aceto-2-hydroxybutanoate synthase (EC 2.2.1.6), encoded by (ILV6 [YCL009C] and ILV2 [YMR108W]) or ILV2 [YMR108W]. PMID 8972574.
- (S)-2-acetyl-2-hydroxybutanoate + H+ + NADPH -> (2R,3R)-2,3-dihydroxy-3-methylpentanoate + NADP(+) in the mitochondrion. ketol-acid reductoisomerase (2-aceto-2-hydroxybutanoate) (EC 1.1.1.86), encoded by ILV5 [YLR355C]. PMID 3027658.
- (2R,3R)-2,3-dihydroxy-3-methylpentanoate -> (S)-3-methyl-2-oxopentanoate + H2O in the mitochondrion. dihydroxy-acid dehydratase (2,3-dihydroxy-3-methylpentanoate) (EC 4.2.1.9), encoded by ILV3 [YJR016C]. PMID 14576278.
- 2-oxoglutarate + L-isoleucine <-> (S)-3-methyl-2-oxopentanoate + L-glutamate in the mitochondrion. isoleucine transaminase (EC 2.6.1.42), encoded by BAT1 [YHR208W]. PMID 8798704.
- 2-oxoglutarate + L-leucine <-> 4-methyl-2-oxopentanoate + L-glutamate in the mitochondrion. leucine transaminase (EC 2.6.1.42), encoded by BAT1 [YHR208W]. PMID 8798704.
- 2-oxoglutarate + L-valine <-> 3-methyl-2-oxobutanoate + L-glutamate in the mitochondrion. valine transaminase, mitochondiral (EC 2.6.1.42), encoded by BAT1 [YHR208W]. PMID 9748245.
- 3-methyl-2-oxobutanoate + acetyl-CoA + H2O -> 2-isopropylmalate + CoA + H+ in the mitochondrion. 2-isopropylmalate synthase (EC 2.3.3.13), encoded by LEU4 [YNL104C]. PMID 6090272.
- 3-methyl-2-oxobutanoate + acetyl-CoA + H2O -> 2-isopropylmalate + CoA + H+ in the cytoplasm. 2-isopropylmalate synthase (EC 2.3.3.13), encoded by LEU4 [YNL104C] or LEU9 [YOR108W]. PMID 6090272.
- 2-isopropylmaleic acid + H2O <-> 2-isopropylmalate in the cytoplasm. 2-isopropylmalate hydratase (EC 4.2.1.33), encoded by LEU1 [YGL009C]. PMID 3071717.
- (2S)-2-isopropyl-3-oxosuccinate + H+ -> 4-methyl-2-oxopentanoate + CO2 in the mitochondrion. 2-oxo-4-methyl-3-carboxypentanoate decarboxylation (EC 2.6.1.42), no gene assigned.
- (2R,3S)-3-isopropylmalate <-> 2-isopropylmaleic acid + H2O in the cytoplasm. 3-isopropylmalate dehydratase (EC 4.2.1.33), encoded by LEU1 [YGL009C]. PMID 3071717.
- (2R,3S)-3-isopropylmalate + NAD -> (2S)-2-isopropyl-3-oxosuccinate + H+ + NADH in the cytoplasm. 3-isopropylmalate dehydrogenase (EC 1.1.1.85), encoded by LEU2 [YCL018W]. PMID 6297759.
- (2S)-2-isopropyl-3-oxosuccinate + H+ -> 4-methyl-2-oxopentanoate + CO2 in the cytoplasm. 2-oxo-4-methyl-3-carboxypentanoate decarboxylation (EC 2.6.1.42), no gene assigned.
- 2-oxoglutarate + L-leucine <-> 4-methyl-2-oxopentanoate + L-glutamate in the cytoplasm. leucine transaminase (EC 2.6.1.42), encoded by BAT2 [YJR148W]. PMID 9748245.
- 2-oxoglutarate + L-isoleucine <-> (S)-3-methyl-2-oxopentanoate + L-glutamate in the cytoplasm. isoleucine transaminase (EC 2.6.1.42), encoded by BAT2 [YJR148W]. PMID 8798704.
- H+ + 2 pyruvate -> 2-acetyllactic acid + CO2 in the mitochondrion. acetolactate synthase (EC 2.2.1.6), encoded by (ILV6 [YCL009C] and ILV2 [YMR108W]) or ILV2 [YMR108W]. PMID 8972574.
- 2-acetyllactic acid + H+ + NADPH -> (R)-2,3-dihydroxy-3-methylbutanoate + NADP(+) in the mitochondrion. acetohydroxy acid isomeroreductase (EC 1.1.1.86), encoded by ILV5 [YLR355C]. PMID 8972574.
- (R)-2,3-dihydroxy-3-methylbutanoate -> 3-methyl-2-oxobutanoate + H2O in the mitochondrion. dihydroxy-acid dehydratase (2,3-dihydroxy-3-methylbutanoate) (EC 4.2.1.9), encoded by ILV3 [YJR016C]. PMID 14576278.
- H2O + 3-hydroxy-2-methylpropanoyl-CoA -> CoA + H+ + 3-hydroxy-2-methylpropanoate in the mitochondrion. 3-Hydroxy-2-methylpropanoyl-CoA hydrolase (EC 3.1.2.4), encoded by EHD3 [YDR036C]. added after new annotation (PR #142) | rxnDirection curated (PR #227)
- NAD + (2R,3S)-3-methylmalate -> 2-oxobutanoate + CO2 + NADH in the cytoplasm. (2R,3S)-3-methylmalate:NAD+ oxidoreductase (EC 1.1.1.-, 1.1.1.85), no gene assigned. metabolites observed in metabolomics data (PR #156)
- H2O + 3-hydroxyisobutyryl-CoA <-> CoA + H+ + 3-hydroxyisobutyrate in the mitochondrion. (S)-3-hydroxyisobutyryl-CoA hydrolase (EC 3.1.2.4), encoded by EHD3 [YDR036C]. New rxns from databases curation (PR #304)